inosine-5'-phosphate biosynthesis I in an organism or community that the file does not name
Subsystem of miBC2022_Adlercreutzia_agrestimuris_DSM109821-draft (thh32/MiMiC2), a genome-scale metabolic model of an organism or community that the file does not name. It holds 4 reactions and 3 genes.

1. N6-(1,2-dicarboxyethyl)AMP AMP-lyase (fumarate-forming), EC 4.3.2.2
   Adenylosuccinate <=> AMP + Fumarate  (cytosol)
   Genes: NODE_1_length_816679_cov_539.332728_207554_206232
   KEGG R01083; MetaNetX MNXR95493

2. 1-(5'-Phosphoribosyl)-5-amino-4-(N-succinocarboxamide)-imidazole AMP-lyase, EC 4.3.2.2
   SAICAR <=> H+ + Fumarate + AICAR  (cytosol)
   Genes: NODE_1_length_816679_cov_539.332728_207554_206232
   MetaNetX MNXR95494

3. NCAIR synthetase and NCAIR mutase
   ATP + H2CO3 + AIR => H+ + ADP + Phosphate + 5'-Phosphoribosyl-4-carboxy-5-aminoimidazole  (cytosol)
   Genes: NODE_2_length_567955_cov_523.335866_471563_472267

4. 1-(5-Phosphoribosyl)-5-amino-4-carboxyimidazole:L-aspartate ligase (ADP-forming), EC 6.3.2.6
   ATP + L-Aspartate + 5'-Phosphoribosyl-4-carboxy-5-aminoimidazole => H+ + ADP + Phosphate + SAICAR  (cytosol)
   Genes: NODE_1_length_816679_cov_539.332728_202238_201399
   MetaNetX MNXR103158